# Cardiolipin Biosynthesis CL(16:1(9Z)/18:0/22:6(4Z,7Z,10Z,13Z,16Z,19Z)/18:4(6Z,9Z,12Z,15Z)) (SMP0210001)

Organism: Homo sapiens
Category: Metabolic

## Description
Cardiolipin (CL) is an important component of the inner mitochondrial membrane where it constitutes about 20% of the total lipid composition. It is essential for the optimal function of numerous enzymes that are involved in mitochondrial energy metabolism (Wikipedia). Cardiolipin biosynthesis occurs mainly in the mitochondria, but there also exists an alternative synthesis route for CDP-diacylglycerol that takes place in the endoplasmic reticulum. This second route may supplement this pathway. All membrane-localized enzymes are coloured dark green in the image. First, dihydroxyacetone phosphate (or glycerone phosphate) from glycolysis is used by the cytosolic enzyme glycerol-3-phosphate dehydrogenase [NAD(+)] to synthesize sn-glycerol 3-phosphate. Second, the mitochondrial outer membrane enzyme glycerol-3-phosphate acyltransferase esterifies an acyl-group to the sn-1 position of sn-glycerol 3-phosphate to form 1-acyl-sn-glycerol 3-phosphate (lysophosphatidic acid or LPA). Third, the enzyme 1-acyl-sn-glycerol-3-phosphate acyltransferase converts LPA into phosphatidic acid (PA or 1,2-diacyl-sn-glycerol 3-phosphate) by esterifying an acyl-group to the sn-2 position of the glycerol backbone. PA is then transferred to the inner mitochondrial membrane to continue cardiolipin synthesis. Fourth, magnesium-dependent phosphatidate cytidylyltransferase catalyzes the conversion of PA into CDP-diacylglycerol. Fifth, CDP-diacylglycerol--glycerol-3-phosphate 3-phosphatidyltransferase synthesizes phosphatidylglycerophosphate (PGP). Sixth, phosphatidylglycerophosphatase and protein-tyrosine phosphatase dephosphorylates PGP to form phosphatidylglycerol (PG). Last, cardiolipin synthase catalyzes the synthesis of cardiolipin by transferring a phosphatidyl group from a second CDP-diacylglycerol to PG. It requires a divalent metal cation cofactor.

## References
PMID 16678169, PMID 21173190, PMID 22409430, PMID 16460752, PMID 24549054, PMID 7772607, PMID 14702039, PMID 17974005